Draft network from reut: Peptidoglycan Biosynthesis
Organism: Ralstonia pseudosolanacearum GMI1000
12 reactions and 14 genes.

- H2O + acala → ala + acmur in the cytosol. N-acetylmuramoyl-L-alanine amidase (EC 3.5.1.28), encoded by (RSc2539) or (RSc2806).
- udpnam + ala + ATP C10H12N5O13P3 → uama + Phosphate + ADP C10H12N5O10P2 + H+ in the cytosol. UDP-N-acetylmuramoyl-L-alanine synthetase (EC 6.3.2.8), encoded by (RSc2843) or (RSc2782).
- uama + ATP C10H12N5O13P3 + dglu → H+ + ADP C10H12N5O10P2 + UDP-N-acetylmuramoyl-L-alanyl-D-glutamate + Phosphate in the cytosol. UDP-N-acetylmuramoyl-L-alanyl-D-glutamate synthetase (EC 6.3.2.9), encoded by RSc2846.
- UDP-N-acetylmuramoyl-L-alanyl-D-glutamate + Meso-2,6-Diaminoheptanedioate + ATP C10H12N5O13P3 → ugmd + H+ + Phosphate + ADP C10H12N5O10P2 in the cytosol. UDP-N-acetylmuramoyl-L-alanyl-D-glutamyl-meso-2,6-diaminopimelate synthetase (EC 6.3.2.13), encoded by RSc2849.
- D-Alanyl-D-alanine + ATP C10H12N5O13P3 + ugmd → Phosphate + H+ + ADP C10H12N5O10P2 + UDP-N-acetylmuramoyl-L-alanyl-D-glutamyl-meso-2,6-diaminopimeloyl-D-alanyl-D-alanine in the cytosol. UDP-N-acetylmuramoyl-L-alanyl-D-glutamyl-meso-2,6-diaminopimeloyl-Dalanyl-D-alanine synthetase (EC 6.3.2.10), encoded by RSc2848.
- UDP-N-acetylmuramoyl-L-alanyl-D-glutamyl-meso-2,6-diaminopimeloyl-D-alanyl-D-alanine + Undecaprenyl phosphate → Undecaprenyl-diphospho-N-acetylmuramoyl-L-alanyl-D-glutamyl-meso-2,6-diaminopimeloyl-D-alanyl-D-alanine + UMP C9H11N2O9P in the cytosol. phospho-N-acetylmuramoyl-pentapeptide-transferase (meso-2,6-diaminopimelate) (EC 2.7.8.13), encoded by RSc2847.
- udpnag + Undecaprenyl-diphospho-N-acetylmuramoyl-L-alanyl-D-glutamyl-meso-2,6-diaminopimeloyl-D-alanyl-D-alanine → Undecaprenyl-diphospho-N-acetylmuramoyl-(N-acetylglucosamine)-L-ala-D-glu-meso-2,6-diaminopimeloyl-D-ala-D-ala + UDP C9H11N2O12P2 in the cytosol. UDP-N-acetylglucosamine-N-acetylmuramyl-(pentapeptide)pyrop hosphoryl-undecaprenol N-acetylglucosamine transferase (EC 2.4.1.227), encoded by RSc2844.
- Ammonium + ATP C10H12N5O13P3 + Undecaprenyl-diphospho-N-acetylmuramoyl-(N-acetylglucosamine)-L-ala-D-glu-meso-2,6-diaminopimeloyl-D-ala-D-ala → H+ + uaagmmda + ADP C10H12N5O10P2 + Phosphate in the cytosol. glutamine synthetase (EC 6.3.1.2), encoded by (no_ortholog) or (RSp0886) or (RSc1258).
- uaagmmda + 5 gly → uaagmm5da + 5 H2O in the cytosol. UDP-N-acetylmuramoylpenta peptide-lysine N6-alanyltransferase (EC 2.3.2.10), no gene assigned.
- uaagmm5da → Ppeptido + Undecaprenyl diphosphate in the cytosol. peptidoglycan precursor synthesis, no gene assigned.
- Ppeptido [cytosol] + dala [cytosol] → PEPTIDO [cytosol] + dala [extracellular space]. D-alanine transaminase (EC 2.6.1.21), encoded by RSp0714.
- H2O + Undecaprenyl diphosphate → Undecaprenyl phosphate + Phosphate + 2 H+ in the cytosol. undecaprenyl-diphosphatase (EC 3.6.1.27), encoded by RSc0701.

Genes: RSc2846, RSc2849, RSc2847, RSc2848, RSc2539, RSc2806, RSc2844, no_ortholog, RSp0886, RSc1258, RSc0701, RSc2843, RSc2782, RSp0714